One subsystem of blankName (saracardoso/Metabolic_Models), a genome-scale metabolic model of Homo sapiens: 59 reactions and 22 genes.

1. MAR07335, EC 2.4.99.6
   CMP-N-acetylneuraminate + l2fn2m2masn => CMP + H+ + keratan sulfate I biosynthesis, precursor 1  (Golgi apparatus)
   Genes: ST3GAL4 or ST3GAL3 Closed in the default model.

2. MAR07336
   keratan sulfate I biosynthesis, precursor 1 + UDP-N-acetylglucosamine => H+ + keratan sulfate I biosynthesis, precursor 2 + UDP  (Golgi apparatus)
   Genes: B3GNT7 or B3GNT2 or B4GAT1 or QTGAL or B3GNT4 or B3GNT8 or B3GNT3 Closed in the default model.

3. MAR07337
   keratan sulfate I biosynthesis, precursor 2 + UDP-galactose => H+ + keratan sulfate I biosynthesis, precursor 3 + UDP  (Golgi apparatus)
   Genes: B4GALT1 or B4GALT2 or B4GALT5 or B4GALT3 Closed in the default model.

4. MAR07338
   keratan sulfate I biosynthesis, precursor 3 + UDP-N-acetylglucosamine => H+ + keratan sulfate I biosynthesis, precursor 4 + UDP  (Golgi apparatus)
   Genes: B3GNT7 or B3GNT2 or B4GAT1 or QTGAL or B3GNT4 or B3GNT8 or B3GNT3 Closed in the default model.

5. MAR07339, EC 2.8.2.-
   keratan sulfate I biosynthesis, precursor 4 + PAPS => H+ + keratan sulfate I biosynthesis, precursor 5 + PAP  (Golgi apparatus)
   Genes: CHST5 or CHST4 or CHST2 or CHST6 Closed in the default model.

6. MAR07340
   keratan sulfate I biosynthesis, precursor 5 + UDP-galactose => H+ + keratan sulfate I biosynthesis, precursor 6 + UDP  (Golgi apparatus)
   Genes: B4GALT1 or B4GALT2 or B4GALT5 or B4GALT3 Closed in the default model.

7. MAR07341
   keratan sulfate I biosynthesis, precursor 6 + UDP-N-acetylglucosamine => H+ + keratan sulfate I biosynthesis, precursor 7 + UDP  (Golgi apparatus)
   Genes: B3GNT7 or B3GNT2 or B4GAT1 or QTGAL or B3GNT4 or B3GNT8 or B3GNT3 Closed in the default model.

8. MAR07342, EC 2.8.2.-
   keratan sulfate I biosynthesis, precursor 7 + PAPS => H+ + keratan sulfate I biosynthesis, precursor 8 + PAP  (Golgi apparatus)
   Genes: CHST5 or CHST4 or CHST2 or CHST6 Closed in the default model.

9. MAR07343
   keratan sulfate I biosynthesis, precursor 8 + UDP-galactose => H+ + keratan sulfate I biosynthesis, precursor 9 + UDP  (Golgi apparatus)
   Genes: B4GALT1 or B4GALT2 or B4GALT5 or B4GALT3 Closed in the default model.

10. MAR07344
   keratan sulfate I biosynthesis, precursor 9 + UDP-N-acetylglucosamine => H+ + keratan sulfate I biosynthesis, precursor 10 + UDP  (Golgi apparatus)
   Genes: B3GNT7 or B3GNT2 or B4GAT1 or QTGAL or B3GNT4 or B3GNT8 or B3GNT3 Closed in the default model.

11. MAR07345, EC 2.8.2.-
   keratan sulfate I biosynthesis, precursor 10 + PAPS => H+ + keratan sulfate I biosynthesis, precursor 11 + PAP  (Golgi apparatus)
   Genes: CHST5 or CHST4 or CHST2 or CHST6 Closed in the default model.

12. MAR07346
   keratan sulfate I biosynthesis, precursor 11 + UDP-galactose => H+ + keratan sulfate I biosynthesis, precursor 12 + UDP  (Golgi apparatus)
   Genes: B4GALT1 or B4GALT2 or B4GALT5 or B4GALT3 Closed in the default model.

13. MAR07347
   keratan sulfate I biosynthesis, precursor 12 + UDP-N-acetylglucosamine => H+ + keratan sulfate I biosynthesis, precursor 13 + UDP  (Golgi apparatus)
   Genes: B3GNT7 or B3GNT2 or B4GAT1 or QTGAL or B3GNT4 or B3GNT8 or B3GNT3 Closed in the default model.

14. MAR07348, EC 2.8.2.-
   keratan sulfate I biosynthesis, precursor 13 + PAPS => H+ + keratan sulfate I biosynthesis, precursor 14 + PAP  (Golgi apparatus)
   Genes: CHST5 or CHST4 or CHST2 or CHST6 Closed in the default model.

15. MAR07349
   keratan sulfate I biosynthesis, precursor 14 + UDP-galactose => H+ + keratan sulfate I biosynthesis, precursor 15 + UDP  (Golgi apparatus)
   Genes: B4GALT1 or B4GALT2 or B4GALT5 or B4GALT3 Closed in the default model.

16. MAR07350
   keratan sulfate I biosynthesis, precursor 15 + UDP-N-acetylglucosamine => H+ + keratan sulfate I biosynthesis, precursor 16 + UDP  (Golgi apparatus)
   Genes: B3GNT7 or B3GNT2 or B4GAT1 or QTGAL or B3GNT4 or B3GNT8 or B3GNT3 Closed in the default model.

17. MAR07351, EC 2.8.2.-
   keratan sulfate I biosynthesis, precursor 16 + PAPS => H+ + keratan sulfate I biosynthesis, precursor 17 + PAP  (Golgi apparatus)
   Genes: CHST5 or CHST4 or CHST2 or CHST6 Closed in the default model.

18. MAR07352
   keratan sulfate I biosynthesis, precursor 17 + UDP-galactose => H+ + keratan sulfate I biosynthesis, precursor 18 + UDP  (Golgi apparatus)
   Genes: B4GALT1 or B4GALT2 or B4GALT5 or B4GALT3 Closed in the default model.

19. MAR07353
   keratan sulfate I biosynthesis, precursor 18 + UDP-N-acetylglucosamine => H+ + keratan sulfate I biosynthesis, precursor 19 + UDP  (Golgi apparatus)
   Genes: B3GNT7 or B3GNT2 or B4GAT1 or QTGAL or B3GNT4 or B3GNT8 or B3GNT3 Closed in the default model.

20. MAR07354, EC 2.8.2.-
   keratan sulfate I biosynthesis, precursor 19 + PAPS => H+ + keratan sulfate I biosynthesis, precursor 20 + PAP  (Golgi apparatus)
   Genes: CHST5 or CHST4 or CHST2 or CHST6 Closed in the default model.

21. MAR07355
   keratan sulfate I biosynthesis, precursor 20 + UDP-galactose => H+ + keratan sulfate I biosynthesis, precursor 21 + UDP  (Golgi apparatus)
   Genes: B4GALT1 or B4GALT2 or B4GALT5 or B4GALT3 Closed in the default model.

22. MAR07356
   keratan sulfate I biosynthesis, precursor 21 + UDP-N-acetylglucosamine => H+ + keratan sulfate I biosynthesis, precursor 22 + UDP  (Golgi apparatus)
   Genes: B3GNT7 or B3GNT2 or B4GAT1 or QTGAL or B3GNT4 or B3GNT8 or B3GNT3 Closed in the default model.

23. MAR07357, EC 2.8.2.-
   keratan sulfate I biosynthesis, precursor 22 + PAPS => H+ + keratan sulfate I biosynthesis, precursor 23 + PAP  (Golgi apparatus)
   Genes: CHST5 or CHST4 or CHST2 or CHST6 Closed in the default model.

24. MAR07358
   keratan sulfate I biosynthesis, precursor 23 + UDP-galactose => H+ + keratan sulfate I biosynthesis, precursor 24 + UDP  (Golgi apparatus)
   Genes: B4GALT1 or B4GALT2 or B4GALT5 or B4GALT3 Closed in the default model.

25. MAR07359
   keratan sulfate I biosynthesis, precursor 24 + UDP-N-acetylglucosamine => H+ + keratan sulfate I biosynthesis, precursor 25 + UDP  (Golgi apparatus)
   Genes: B3GNT7 or B3GNT2 or B4GAT1 or QTGAL or B3GNT4 or B3GNT8 or B3GNT3 Closed in the default model.

26. MAR07360, EC 2.8.2.-
   keratan sulfate I biosynthesis, precursor 25 + PAPS => H+ + keratan sulfate I biosynthesis, precursor 26 + PAP  (Golgi apparatus)
   Genes: CHST5 or CHST4 or CHST2 or CHST6 Closed in the default model.

27. MAR07361
   keratan sulfate I biosynthesis, precursor 26 + UDP-galactose => H+ + keratan sulfate I biosynthesis, precursor 27 + UDP  (Golgi apparatus)
   Genes: B4GALT1 or B4GALT2 or B4GALT5 or B4GALT3 Closed in the default model.

28. MAR07362
   keratan sulfate I biosynthesis, precursor 27 + UDP-N-acetylglucosamine => H+ + keratan sulfate I biosynthesis, precursor 28 + UDP  (Golgi apparatus)
   Genes: B3GNT7 or B3GNT2 or B4GAT1 or QTGAL or B3GNT4 or B3GNT8 or B3GNT3 Closed in the default model.

29. MAR07363, EC 2.8.2.-
   keratan sulfate I biosynthesis, precursor 28 + PAPS => H+ + keratan sulfate I biosynthesis, precursor 29 + PAP  (Golgi apparatus)
   Genes: CHST5 or CHST4 or CHST2 or CHST6 Closed in the default model.

30. MAR07364
   keratan sulfate I biosynthesis, precursor 29 + UDP-galactose => H+ + keratan sulfate I biosynthesis, precursor 30 + UDP  (Golgi apparatus)
   Genes: B4GALT1 or B4GALT2 or B4GALT5 or B4GALT3 Closed in the default model.

31. MAR07365
   keratan sulfate I biosynthesis, precursor 30 + UDP-N-acetylglucosamine => H+ + keratan sulfate I biosynthesis, precursor 31 + UDP  (Golgi apparatus)
   Genes: B3GNT7 or B3GNT2 or B4GAT1 or QTGAL or B3GNT4 or B3GNT8 or B3GNT3 Closed in the default model.

32. MAR07366, EC 2.8.2.-
   keratan sulfate I biosynthesis, precursor 31 + PAPS => H+ + keratan sulfate I biosynthesis, precursor 32 + PAP  (Golgi apparatus)
   Genes: CHST5 or CHST4 or CHST2 or CHST6 Closed in the default model.

33. MAR07367
   keratan sulfate I biosynthesis, precursor 32 + UDP-galactose => H+ + keratan sulfate I biosynthesis, precursor 33 + UDP  (Golgi apparatus)
   Genes: B4GALT1 or B4GALT2 or B4GALT5 or B4GALT3 Closed in the default model.

34. MAR07368
   keratan sulfate I biosynthesis, precursor 33 + UDP-N-acetylglucosamine => H+ + keratan sulfate I biosynthesis, precursor 34 + UDP  (Golgi apparatus)
   Genes: B3GNT7 or B3GNT2 or B4GAT1 or QTGAL or B3GNT4 or B3GNT8 or B3GNT3 Closed in the default model.

35. MAR07369, EC 2.8.2.-
   keratan sulfate I biosynthesis, precursor 34 + PAPS => H+ + keratan sulfate I biosynthesis, precursor 35 + PAP  (Golgi apparatus)
   Genes: CHST5 or CHST4 or CHST2 or CHST6 Closed in the default model.

36. MAR07370
   keratan sulfate I biosynthesis, precursor 35 + UDP-galactose => H+ + keratan sulfate I biosynthesis, precursor 36 + UDP  (Golgi apparatus)
   Genes: B4GALT1 or B4GALT2 or B4GALT5 or B4GALT3 Closed in the default model.

37. MAR07371, EC 2.8.2.17, 2.8.2.21
   keratan sulfate I biosynthesis, precursor 36 + PAPS => H+ + keratan sulfate I + PAP  (Golgi apparatus)
   Genes: CHST3 or CHST7 or CHST1 Closed in the default model.

38. MAR07442, EC 2.4.99.4
   CMP-N-acetylneuraminate + core 2 => CMP + H+ + keratan sulfate II biosynthesis, precursor 1  (Golgi apparatus)
   Genes: ST3GAL1 or ST3GAL4 or ST3GAL2 Closed in the default model.

39. MAR07443
   keratan sulfate II biosynthesis, precursor 1 + UDP-galactose => H+ + keratan sulfate II biosynthesis, precursor 2 + UDP  (Golgi apparatus)
   Genes: B4GALT1 or B4GALT2 or B4GALT5 or B4GALT3 Closed in the default model.

40. MAR07444
   keratan sulfate II biosynthesis, precursor 2 + UDP-N-acetylglucosamine => H+ + keratan sulfate II biosynthesis, precursor 3 + UDP  (Golgi apparatus)
   Genes: B3GNT7 or B3GNT2 or B4GAT1 or QTGAL or B3GNT4 or B3GNT8 or B3GNT3 Closed in the default model.

41. MAR07445
   keratan sulfate II biosynthesis, precursor 3 + UDP-galactose => H+ + keratan sulfate II biosynthesis, precursor 4 + UDP  (Golgi apparatus)
   Genes: B4GALT1 or B4GALT2 or B4GALT5 or B4GALT3 Closed in the default model.

42. MAR07446
   keratan sulfate II biosynthesis, precursor 4 + UDP-N-acetylglucosamine => H+ + keratan sulfate II biosynthesis, precursor 5 + UDP  (Golgi apparatus)
   Genes: B3GNT7 or B3GNT2 or B4GAT1 or QTGAL or B3GNT4 or B3GNT8 or B3GNT3 Closed in the default model.

43. MAR07447, EC 2.8.2.-
   keratan sulfate II biosynthesis, precursor 5 + PAPS => H+ + keratan sulfate II biosynthesis, precursor 6 + PAP  (Golgi apparatus)
   Genes: CHST5 or CHST4 or CHST2 or CHST6 Closed in the default model.

44. MAR07448
   keratan sulfate II biosynthesis, precursor 6 + UDP-galactose => H+ + keratan sulfate II biosynthesis, precursor 7 + UDP  (Golgi apparatus)
   Genes: B4GALT1 or B4GALT2 or B4GALT5 or B4GALT3 Closed in the default model.

45. MAR07449
   keratan sulfate II biosynthesis, precursor 7 + UDP-N-acetylglucosamine => H+ + keratan sulfate II biosynthesis, precursor 8 + UDP  (Golgi apparatus)
   Genes: B3GNT7 or B3GNT2 or B4GAT1 or QTGAL or B3GNT4 or B3GNT8 or B3GNT3 Closed in the default model.

46. MAR07450, EC 2.8.2.-
   keratan sulfate II biosynthesis, precursor 8 + PAPS => H+ + keratan sulfate II biosynthesis, precursor 9 + PAP  (Golgi apparatus)
   Genes: CHST5 or CHST4 or CHST2 or CHST6 Closed in the default model.

47. MAR07451
   keratan sulfate II biosynthesis, precursor 9 + UDP-galactose => H+ + keratan sulfate II biosynthesis, precursor 10 + UDP  (Golgi apparatus)
   Genes: B4GALT1 or B4GALT2 or B4GALT5 or B4GALT3 Closed in the default model.

48. MAR07452, EC 2.8.2.17, 2.8.2.21
   keratan sulfate II biosynthesis, precursor 10 + PAPS => H+ + keratan sulfate II (core 2-linked) + PAP  (Golgi apparatus)
   Genes: CHST3 or CHST7 or CHST1 Closed in the default model.

49. MAR07471
   core 4 + 2 UDP-galactose => 2 H+ + keratan sulfate II (core 4-linked), biosynthesis, precursor 1 + 2 UDP  (Golgi apparatus)
   Genes: B4GALT1 or B4GALT2 or B4GALT5 or B4GALT3 Closed in the default model.

50. MAR07472, EC 2.4.99.4
   CMP-N-acetylneuraminate + keratan sulfate II (core 4-linked), biosynthesis, precursor 1 => CMP + H+ + keratan sulfate II (core 4-linked), biosynthesis, precursor 2  (Golgi apparatus)
   Genes: ST3GAL1 or ST3GAL4 or ST3GAL2 Closed in the default model.

51. MAR07473
   keratan sulfate II (core 4-linked), biosynthesis, precursor 2 + UDP-N-acetylglucosamine => H+ + keratan sulfate II (core 4-linked), biosynthesis, precursor 3 + UDP  (Golgi apparatus)
   Genes: B3GNT7 or B3GNT2 or B4GAT1 or QTGAL or B3GNT4 or B3GNT8 or B3GNT3 Closed in the default model.

52. MAR07474
   keratan sulfate II (core 4-linked), biosynthesis, precursor 3 + UDP-galactose => H+ + keratan sulfate II (core 4-linked), biosynthesis, precursor 4 + UDP  (Golgi apparatus)
   Genes: B4GALT1 or B4GALT2 or B4GALT5 or B4GALT3 Closed in the default model.

53. MAR07475
   keratan sulfate II (core 4-linked), biosynthesis, precursor 4 + UDP-N-acetylglucosamine => H+ + keratan sulfate II (core 4-linked), biosynthesis, precursor 5 + UDP  (Golgi apparatus)
   Genes: B3GNT7 or B3GNT2 or B4GAT1 or QTGAL or B3GNT4 or B3GNT8 or B3GNT3 Closed in the default model.

54. MAR07476, EC 2.8.2.-
   keratan sulfate II (core 4-linked), biosynthesis, precursor 5 + PAPS => H+ + keratan sulfate II (core 4-linked), biosynthesis, precursor 6 + PAP  (Golgi apparatus)
   Genes: CHST5 or CHST4 or CHST2 or CHST6 Closed in the default model.

55. MAR07477
   keratan sulfate II (core 4-linked), biosynthesis, precursor 6 + UDP-galactose => H+ + keratan sulfate II (core 4-linked), biosynthesis, precursor 7 + UDP  (Golgi apparatus)
   Genes: B4GALT1 or B4GALT2 or B4GALT5 or B4GALT3 Closed in the default model.

56. MAR07478
   keratan sulfate II (core 4-linked), biosynthesis, precursor 7 + UDP-N-acetylglucosamine => H+ + keratan sulfate II (core 4-linked), biosynthesis, precursor 8 + UDP  (Golgi apparatus)
   Genes: B3GNT7 or B3GNT2 or B4GAT1 or QTGAL or B3GNT4 or B3GNT8 or B3GNT3 Closed in the default model.

57. MAR07479, EC 2.8.2.-
   keratan sulfate II (core 4-linked), biosynthesis, precursor 8 + PAPS => H+ + keratan sulfate II (core 4-linked), biosynthesis, precursor 9 + PAP  (Golgi apparatus)
   Genes: CHST5 or CHST4 or CHST2 or CHST6 Closed in the default model.

58. MAR07480
   keratan sulfate II (core 4-linked), biosynthesis, precursor 9 + UDP-galactose => H+ + keratan sulfate II (core 4-linked), biosynthesis, precursor 10 + UDP  (Golgi apparatus)
   Genes: B4GALT1 or B4GALT2 or B4GALT5 or B4GALT3 Closed in the default model.

59. MAR07481, EC 2.8.2.17, 2.8.2.21
   keratan sulfate II (core 4-linked), biosynthesis, precursor 10 + PAPS => H+ + keratan sulfate II (core 4-linked) + PAP  (Golgi apparatus)
   Genes: CHST3 or CHST7 or CHST1 Closed in the default model.

Genes: ST3GAL4, ST3GAL3, B3GNT7, B3GNT2, B4GAT1, QTGAL, B3GNT4, B3GNT8, B3GNT3, B4GALT1, B4GALT2, B4GALT5, B4GALT3, CHST5, CHST4, CHST2, CHST6, CHST3, CHST7, CHST1, ST3GAL1, ST3GAL2

Subsystem: Keratan sulfate biosynthesis